# Cardiolipin Biosynthesis CL(14:0/15:0/18:1(9Z)/18:1(9Z)) (SMP0096468, PW097491)

Organism: Drosophila melanogaster
Category: Metabolic

## Summary
Cardiolipin (CL) is an important component of the inner mitochondrial membrane where it constitutes about 20% of the total lipid composition. It is essential for the optimal function of numerous enzymes that are involved in mitochondrial energy metabolism (Wikipedia). Cardiolipin biosynthesis occurs mainly in the mitochondria, but there also exists an alternative synthesis route for CDP-diacylglycerol that takes place in the endoplasmic reticulum. This second route may supplement this pathway. All membrane-localized enzymes are coloured dark green in the image. First, dihydroxyacetone phosphate (or glycerone phosphate) from glycolysis is used by the cytosolic enzyme glycerol-3-phosphate dehydrogenase [NAD(+)] to synthesize sn-glycerol 3-phosphate. Second, the mitochondrial outer membrane enzyme glycerol-3-phosphate acyltransferase esterifies an acyl-group to the sn-1 position of sn-glycerol 3-phosphate to form 1-acyl-sn-glycerol 3-phosphate (lysophosphatidic acid or LPA). Third, the enzyme 1-acyl-sn-glycerol-3-phosphate acyltransferase converts LPA into phosphatidic acid (PA or 1,2-diacyl-sn-glycerol 3-phosphate) by esterifying an acyl-group to the sn-2 position of the glycerol backbone. PA is then transferred to the inner mitochondrial membrane to continue cardiolipin synthesis. Fourth, magnesium-dependent phosphatidate cytidylyltransferase catalyzes the conversion of PA into CDP-diacylglycerol. Fifth, CDP-diacylglycerol--glycerol-3-phosphate 3-phosphatidyltransferase synthesizes phosphatidylglycerophosphate (PGP). Sixth, phosphatidylglycerophosphatase and protein-tyrosine phosphatase dephosphorylates PGP to form phosphatidylglycerol (PG). Last, cardiolipin synthase catalyzes the synthesis of cardiolipin by transferring a phosphatidyl group from a second CDP-diacylglycerol to PG. It requires a divalent metal cation cofactor.

## Proteins
Phosphatidate cytidylyltransferase (CdsA-RA, B6IDT4); BcDNA.GH07066 (mino, Q9Y137); 1-acyl-sn-glycerol-3-phosphate acyltransferase (Agpat1, Q9VYJ4); Glycerol-3-phosphate dehydrogenase [NAD(+)], cytoplasmic (Gpdh, Q9VML0); CDP-diacylglycerol--glycerol-3-phosphate 3-phosphatidyltransferase (PL D, Q9VE36); Phosphatidylglycerophosphatase and protein-tyrosine phosphatase 1 (PTPMT1, Q9VCI6); Probable cardiolipin synthase (CMP-forming) (CLS, Q9VBN4)

## Metabolites
CDP-DG(14:0/15:0); CDP-DG(18:1(9Z)/18:1(9Z)); CL(14:0/15:0/18:1(9Z)/18:1(9Z)); Coenzyme A; Cytidine monophosphate; Cytidine triphosphate; Dihydroxyacetone phosphate; Glycerol 3-phosphate; Hydrogen Ion; LPA(14:0/0:0); NAD; NADH; PA(14:0/15:0); PG(14:0/15:0); PGP(14:0/15:0); Pentadecanoyl-CoA; Phosphate; Pyrophosphate; Tetradecanoyl-CoA; Water

## Steps
1. NADH + Dihydroxyacetone phosphate + Hydrogen Ion => NAD + Glycerol 3-phosphate; catalyst: Glycerol-3-phosphate dehydrogenase [NAD(+)], cytoplasmic (Gpdh)
2. Tetradecanoyl-CoA + Glycerol 3-phosphate => Coenzyme A + LPA(14:0/0:0); catalyst: BcDNA.GH07066 (mino)
3. Pentadecanoyl-CoA + LPA(14:0/0:0) => Coenzyme A + PA(14:0/15:0); catalyst: 1-acyl-sn-glycerol-3-phosphate acyltransferase (Agpat1)
4. Transport: PA(14:0/15:0) [Mitochondrial Outer Membrane] => PA(14:0/15:0) [Mitochondrial Inner Membrane]
5. Cytidine triphosphate + PA(14:0/15:0) => CDP-DG(14:0/15:0) + Pyrophosphate; catalyst: Phosphatidate cytidylyltransferase (CdsA-RA); EC 2.7.7.41
6. CDP-DG(14:0/15:0) + Glycerol 3-phosphate => Cytidine monophosphate + PGP(14:0/15:0); catalyst: CDP-diacylglycerol--glycerol-3-phosphate 3-phosphatidyltransferase (PL D); EC 2.7.8.5
7. Water + PGP(14:0/15:0) => PG(14:0/15:0) + Phosphate; catalyst: Phosphatidylglycerophosphatase and protein-tyrosine phosphatase 1 (PTPMT1)
8. PG(14:0/15:0) + CDP-DG(18:1(9Z)/18:1(9Z)) => Cytidine monophosphate + CL(14:0/15:0/18:1(9Z)/18:1(9Z)); catalyst: Probable cardiolipin synthase (CMP-forming) (CLS)

## Linked pathways
Glycolysis via Dihydroxyacetone phosphate

## References
PMID 21676256, PMID 22409430